490.6 (emmamglass/Bacterial_Pathogens_GENRE_Database): Riboflavin metabolism
Organism: Neisseria sicca
10 reactions and 8 genes.
The model file names no subsystems; reactions are grouped by the subsystem or pathway that their identifiers have in BiGG, VMH, KEGG or MetaCyc, so a group may be only a fragment of its pathway.
The model names genes by KEGG entries, such as nsi:A6J88_07530. These are probably homologs, not this organism's own genes.

1. GTP 7,8-8,9-dihydrolase (diphosphate-forming), EC 3.5.4.25
   3 H2O + GTP => 2,5-Diamino-6-(5'-phosphoribosylamino)-4-pyrimidineone + PPi + Formate + 3 H+  (cytosol)
   Genes: nsi:A6J88_07530 or nsi:A6J88_11785

2. 2,5-Diamino-6-hydroxy-4-(5-phosphoribosylamino)-pyrimidine 2-aminohydrolase, EC 3.5.4.26
   H2O + H+ + 2,5-Diamino-6-(5'-phosphoribosylamino)-4-pyrimidineone => 5-Amino-6--5-phosphoribosylaminouracil + NH3  (cytosol)
   Genes: nsi:A6J88_05880

3. 5-Amino-6-(5-Phosphoribitylamino)Uracil:Nadp+ 1'-Oxidoreductase, EC 1.1.1.193
   5-Amino-6--5-phosphoribitylaminouracil + NADP <=> NADPH + H+ + 5-Amino-6--5-phosphoribosylaminouracil  (cytosol)
   Genes: nsi:A6J88_05880

4. 3,4-Dihydroxy-2-butanone 4-phosphate synthase, EC 4.1.99.12
   D-Ribulose5-phosphate => 3-4-dihydroxy-2-butanone4-phosphate + Formate + H+  (cytosol)
   Genes: nsi:A6J88_11785

5. 5-amino-6-(D-ribitylamino)uracil butanedionetransferase, EC 2.5.1.78
   4--1-D-Ribitylamino-5-aminouracil + 3-4-dihydroxy-2-butanone4-phosphate => 6-7-Dimethyl-8--1-D-ribityllumazine + 2 H2O + Phosphate + H+  (cytosol)
   Genes: nsi:A6J88_06700

6. 6,7-Dimethyl-8-(1-D-ribityl)lumazine:6,7-dimethyl-8-(1-D-ribityl), EC 2.5.1.9
   H+ + 2 6-7-Dimethyl-8--1-D-ribityllumazine => Riboflavin + 4--1-D-Ribitylamino-5-aminouracil  (cytosol)
   Genes: nsi:A6J88_09460

7. ATP:riboflavin 5'-phosphotransferase, EC 2.7.1.26
   ATP + Riboflavin <=> ADP + FMN  (cytosol)
   Genes: nsi:A6J88_05745 or sbr:SY1_23010

8. ATP:FMN adenylyltransferase, EC 2.7.7.2
   ATP + FMN => PPi + FAD  (cytosol)
   Genes: nsi:A6J88_05745 or sbr:SY1_23010

9. Fmn Hydrolase, EC 3.1.3.-, 3.1.3.102, 3.1.3.2
   H2O + FMN => Phosphate + H+ + Riboflavin  (cytosol)
   Genes: lor:AYI71_09865

10. 5-amino-6-(5-phosphoribitylamino)uracil phosphatase, EC 3.1.3.-, 3.1.3.104
   H2O + 5-Amino-6--5-phosphoribitylaminouracil => Phosphate + 4--1-D-Ribitylamino-5-aminouracil  (cytosol)
   Genes: lor:AYI71_09865